One subsystem of Lactobacillus rhamnosus strain CNCM-I-3698 (Tjmoutinho/Lactobacillus), a genome-scale metabolic model of Lacticaseibacillus rhamnosus: 9 reactions and 18 genes.
The model file names no subsystems; reactions are grouped by the subsystem or pathway that their identifiers have in BiGG, VMH, KEGG or MetaCyc, so a group may be only a fragment of its pathway.

reaction | equation | compartment | EC | gene rule | PMID
rxn02313 | NADPH + H+ + L-Sorbose 1P <-> NADP + Sorbitol 6-phosphate | cytosol | 1.1.1.- | 47715__SBML_DOTZSBML_DOT__peg_._1697 | -
ATP:6-deoxy-L-galactose 1-phosphotransferase | ATP + L-Fucose <-> ADP + H+ + L-Fucose 1-phosphate | cytosol | 2.7.1.52 | 47715__SBML_DOTZSBML_DOT__peg_._1459 | -
ATP:D-fructose 1-phosphotransferase | ATP + D-Fructose <-> ADP + H+ + D-fructose-1-phosphate | cytosol | 2.7.1.3 | 47715__SBML_DOTZSBML_DOT__peg_._2408 | -
ATP:D-fructose-1-phosphate 6-phosphotransferase | ATP + D-fructose-1-phosphate <-> ADP + H+ + D-fructose-1,6-bisphosphate | cytosol | 2.7.1.56 | ((47715__SBML_DOTZSBML_DOT__peg_._1598 or 47715__SBML_DOTZSBML_DOT__peg_._2603) and 47715__SBML_DOTZSBML_DOT__peg_._1459) or (47715__SBML_DOTZSBML_DOT__peg_._1203 or 47715__SBML_DOTZSBML_DOT__peg_._1611) | -
D-Fructose 1-phosphate D-glyceraldehyde-3-phosphate-lyase | D-fructose-1-phosphate <-> Glycerone-phosphate + D-Glyceraldehyde | cytosol | 4.1.2.13 | 47715__SBML_DOTZSBML_DOT__peg_._1704 or 47715__SBML_DOTZSBML_DOT__peg_._1817 or 47715__SBML_DOTZSBML_DOT__peg_._1926 or 47715__SBML_DOTZSBML_DOT__peg_._1999 | -
L-Rhamnulose-1-phosphate lactaldehyde-lyase | L-Rhamnulose 1-phosphate <-> Glycerone-phosphate + L-Lactaldehyde | cytosol | 4.1.2.19 | (47715__SBML_DOTZSBML_DOT__peg_._2394 or 47715__SBML_DOTZSBML_DOT__peg_._2622) or 47715__SBML_DOTZSBML_DOT__peg_._1803 | -
L-Rhamnose ketol-isomerase | L-Rhamnose <-> L-Rhamnulose | cytosol | 5.3.1.14 | 47715__SBML_DOTZSBML_DOT__peg_._2623 or 47715__SBML_DOTZSBML_DOT__peg_._2623 | -
ATP:L-rhamnulose 1-phosphotransferase | ATP + L-Rhamnulose <-> ADP + H+ + L-Rhamnulose 1-phosphate | cytosol | 2.7.1.5 | 47715__SBML_DOTZSBML_DOT__peg_._2625 or 47715__SBML_DOTZSBML_DOT__peg_._1690 | -
D-Mannose 6-phosphate 1,6-phosphomutase | D-mannose-6-phosphate <-> D-Mannose1-phosphate | cytosol | 5.4.2.8 | 47715__SBML_DOTZSBML_DOT__peg_._2211 | -

Subsystem: Fructose and mannose metabolism